EMBL GEMs Enorma massiliensis phI: Lipopolysaccharide Biosynthesis / Recycling
Organism: Enorma massiliensis phI
4 reactions.
The model file names no subsystems; reactions are grouped by the subsystem or pathway that their identifiers have in BiGG, VMH, KEGG or MetaCyc, so a group may be only a fragment of its pathway.

reaction | equation | compartment | EC | gene rule | PMID
OGLT: Galactosyltransferase LPS O antigen biosynthesis | Undecaprenyl phosphate + UDPgalactose -> UMP + Undecaprenyl-diphosphate-galactose | cytosol | - | - | -
ORLT: Rhamnosyl transferase LPS O antigen biosynthesis | DTDP-L-rhamnose + Undecaprenyl-diphosphate-galactose -> DTDP + H+ + Undecaprenyl-diphosphate-galactose-rhamnose | cytosol | - | - | -
OMLT: Mannosyl transferase LPS O antigen biosynthesis | GDP-D-mannose + Undecaprenyl-diphosphate-galactose-rhamnose -> GDP + H+ + Undecaprenyl-diphosphate-galactose-rhamnose-mannose | cytosol | - | - | -
OALT: Abequosyl transferase LPS O antigen biosynthesis | Undecaprenyl-diphosphate-galactose-rhamnose-mannose + CDP-abequose -> CDP + H+ + Undecaprenyl diphosphate galactose-rhamnose-mannose-abequose | cytosol | - | - | -